One subsystem of Lactobacillus plantarum strain PS128 (Tjmoutinho/Lactobacillus), a genome-scale metabolic model of Lactiplantibacillus plantarum: 8 reactions and 9 genes.
The model file names no subsystems; reactions are grouped by the subsystem or pathway that their identifiers have in BiGG, VMH, KEGG or MetaCyc, so a group may be only a fragment of its pathway.

- H2O + Nicotinamide → NH3 + Niacin in the cytosol. Nicotinamide amidohydrolase (EC 3.5.1.19, 3.5.1.4), encoded by 1590_._148_._peg_._2651.
- PPi + Nicotinate ribonucleotide ⇌ PRPP + Niacin in the cytosol. Nicotinate D-ribonucleotide:diphosphate phosphoribosyltransferase (EC 2.4.2.11), encoded by 1590_._148_._peg_._1522 or 1590_._148_._peg_._2782.
- H+ + PRPP + Quinolinate → CO2 + PPi + Nicotinate ribonucleotide in the cytosol. Nicotinate-nucleotide:pyrophosphate phosphoribosyltransferase (carboxylating) (EC 2.4.2.19), encoded by 1590_._148_._peg_._1059.
- ATP + Nicotinate ribonucleotide ⇌ PPi + Deamido-NAD in the cytosol. ATP:nicotinamide-nucleotide adenylyltransferase (EC 2.7.7.1, 2.7.7.18), encoded by 1590_._148_._peg_._733 or 1590_._148_._peg_._733.
- ATP + NH3 + Deamido-NAD → NAD + PPi + AMP + 2 H+ in the cytosol. deamido-NAD+:ammonia ligase (AMP-forming) (EC 6.3.1.5, 6.3.5.1), encoded by 1590_._148_._peg_._1521.
- ATP + N-Ribosylnicotinamide ⇌ ADP + H+ + Nicotinamide ribonucleotide in the cytosol. ATP:N-ribosylnicotinamide 5'-phosphotransferase (EC 2.7.1.22), encoded by 1590_._148_._peg_._1309 or 1590_._148_._peg_._315.
- ATP + Nicotinamide ribonucleotide ⇌ NAD + PPi in the cytosol. ATP:nicotinamide-nucleotide adenylyltransferase (EC 2.7.7.1, 2.7.7.18), encoded by 1590_._148_._peg_._733.
- ATP + NAD ⇌ NADP + ADP + H+ in the cytosol. ATP:NAD+ 2'-phosphotransferase (EC 2.7.1.23), encoded by 1590_._148_._peg_._152.

Subsystem: Nicotinate and nicotinamide metabolism